Thiamine metabolism in Streptococcus agalactiae LMG 15081
Subsystem of AGORA2 Streptococcus agalactiae LMG 15081, a genome-scale metabolic model of Streptococcus agalactiae LMG 15081, version 2.01. It holds 10 reactions and 17 genes.

reaction | equation | compartment | EC | gene rule | PMID
THII: tRNA uracil 4-sulfurtransferase | Adenylyl-[ThiS protein] + S-sulfanylcysteine-[IscS protein] + NADPH <-> AMP + HS-[IscS protein] + NADP+ + Thiocarboxy-[ThiS protein] | cytosol | - | 1105272.3.1476_21.peg | -
THZPSN: thiazole phosphate synthesis | ATP + L-cysteine + 1-deoxy-D-xylulose 5-phosphate + L-tyrosine -> 4-Hydroxy-benzyl alcohol + 4-Methyl-5-(2-phosphoethyl)-thiazole + L-alanine + AMP + CO2 + H2O + H+ + Diphosphate | cytosol | - | unknown genes and (SAG0081_RS114055 or WP_000863502.1 or WP_000173346.1 or WP_000639603.1) and unknown gene | -
TMPPP: thiamine-phosphate diphosphorylase | 2-Methyl-4-amino-5-hydroxymethylpyrimidine diphosphate + 4-Methyl-5-(2-phosphoethyl)-thiazole + H+ -> Diphosphate + Thiamin monophosphate | cytosol | 2.5.1.3 | SAG0081_RS117545 | -
TMPK: thiamine-phosphate kinase | ATP + Thiamin monophosphate -> ADP + Thiamine diphosphate | cytosol | 2.7.4.16 | SAG0081_RS113560 or WP_000241520.1 | -
TMPPP_1: Thiamine-phosphate diphosphorylase | 2-Methyl-4-amino-5-hydroxymethylpyrimidine diphosphate + 4-Methyl-5-[2-(phosphonooxy)ethyl]-1,3-thiazole-2-carboxylate + 2 H+ <-> CO2 + Diphosphate + Thiamin monophosphate | cytosol | - | 1105272.3.593_5.peg | -
TMDPK: Thiamin Pyrophosphokinase (Ec 2.7.6.2) | ATP + Thiamin -> AMP + H+ + Thiamine diphosphate | cytosol | 2.7.6.2 | SAG0081_RS110775 | -
TMN: thiaminase | H2O + Thiamin -> 4-Amino-5-hydroxymethyl-2-methylpyrimidine + 4-Methyl-5-(2-hydroxyethyl)-thiazole + H+ | cytosol | 3.5.99.2 | SAG0081_RS0110410 or (WP_001263956.1 or SAG0081_RS117740) | -
HMPK1: hydroxymethylpyrimidine kinase (ATP) | 4-Amino-5-hydroxymethyl-2-methylpyrimidine + ATP -> 4-Amino-2-methyl-5-phosphomethylpyrimidine + ADP + H+ | cytosol | 2.7.1.49 | SAG0081_RS117555 | -
PMPK: phosphomethylpyrimidine kinase | 4-Amino-2-methyl-5-phosphomethylpyrimidine + ATP -> 2-Methyl-4-amino-5-hydroxymethylpyrimidine diphosphate + ADP | cytosol | 2.7.4.7 | 1105272.3.591_18.peg | -
HETZK: hydroxyethylthiazole kinase | 4-Methyl-5-(2-hydroxyethyl)-thiazole + ATP -> 4-Methyl-5-(2-phosphoethyl)-thiazole + ADP + H+ | cytosol | 2.7.1.50 | SAG0081_RS117550 or WP_000280427.1 | -